One subsystem of AGORA2 Streptococcus pneumoniae CDC0288 04, a genome-scale metabolic model of Streptococcus pneumoniae CDC0288 04, version 2.01: 23 reactions and 17 genes.

- chorismate + L-glutamine -> 4-amino-4-deoxychorismate + L-glutamate in the cytosol. 4-amino-4-deoxychorismate synthase (EC 2.6.1.85), encoded by 453364.9.1426_21.peg or 453364.9.1824_22.peg.
- 4-amino-4-deoxychorismate -> 4-Aminobenzoate + H+ + Pyruvate in the cytosol. 4-aminobenzoate synthase (EC 4.1.3.38), encoded by 453364.9.1824_22.peg.
- 2-Amino-4-hydroxy-6-hydroxymethyl-7,8-dihydropteridine + 4-Aminobenzoate -> Dihydropteroate + H2O in the cytosol. dihydropteroate synthase (EC 2.5.1.15), encoded by SP28804_RS05270.
- ATP + Dihydropteroate + L-glutamate -> ADP + 7,8-Dihydrofolate + H+ + phosphate in the cytosol. dihydrofolate synthase (EC 6.3.2.12), encoded by 453364.9.1707_11_19.peg or 453364.9.305_11_19.peg.
- 7,8-Dihydrofolate + NADP+ <-> Folate + NADPH in the cytosol. dihydrofolate reductase (EC 1.5.1.3), encoded by SP28804_RS08630.
- 7,8-Dihydrofolate + H+ + NADPH <-> NADP+ + 5,6,7,8-Tetrahydrofolate in the cytosol. Dihydrofolate Reductase (EC 1.5.1.3), encoded by 453364.9.1076_12.peg.
- ATP + L-glutamate + 5,6,7,8-Tetrahydrofolate -> ADP + H+ + phosphate + Tetrahydrofolyl-[Glu](2) in the cytosol. TetrahydrofolateL-glutamate gamma-ligase (ADP-forming) (EC 6.3.2.17), encoded by 453364.9.1707_11_19.peg or 453364.9.305_11_19.peg.
- ATP + Formate + 5,6,7,8-Tetrahydrofolate -> 10-Formyltetrahydrofolate + ADP + phosphate in the cytosol. Formate-Tetrahydrofolate Ligase (EC 6.3.2.17), encoded by SP28804_RS06930.
- 10-Formyltetrahydrofolate + ATP + 4 L-glutamate -> 10-formyltetrahydrofolate-[Glu](5) + ADP + 3 H2O + H+ + phosphate in the cytosol. Folylpolyglutamate Synthetase (10Fthf) (EC 6.3.2.17), encoded by (SP28804_RS05265 or SP28804_RS11530) and (SP28804_RS11530 or SP28804_RS05265).
- H2O + 5,10-Methenyltetrahydrofolate <-> 10-Formyltetrahydrofolate + H+ in the cytosol. Methenyltetrahydrofolate Cyclohydrolase (EC 3.5.4.9), encoded by SP28804_RS06930 or (SP28804_RS05855 and SP28804_RS05855).
- 2-Amino-4-hydroxy-6-hydroxymethyl-7,8-dihydropteridine diphosphate + 4-Aminobenzoate -> Dihydropteroate + Diphosphate in the cytosol. dihydropteroate synthase (EC 2.5.1.15), encoded by 453364.9.306.peg.
- meso-2,6-Diaminoheptanedioate + H2O + NADP+ <-> H+ + L-2-Amino-6-oxopimelate + NADPH + Ammonium in the cytosol. Meso-diaminopimelate D-dehydrogenase (EC 1.4.1.16), encoded by 453364.9.1603.peg.
- 7,8-dihydroneopterin 3-triphosphate(4-) + H2O -> Dihydroneopterin monophosphate + H+ + Diphosphate in the cytosol. Dihydroneopterin triphosphate pyrophosphatase (EC 3.6.1.-), no gene assigned.
- Dihydroneopterin monophosphate + H2O -> Dihydroneopterin + phosphate in the cytosol. Dihydroneopterin monophosphate dephosphorylase (EC 3.6.1.-), no gene assigned.
- Dihydroneopterin -> 2-Amino-4-hydroxy-6-hydroxymethyl-7,8-dihydropteridine + glycolaldehyde in the cytosol. dihydroneopterin aldolase (EC 4.1.2.25), encoded by 453364.9.303_7.peg.
- 2-Amino-4-hydroxy-6-hydroxymethyl-7,8-dihydropteridine + ATP -> 2-Amino-4-hydroxy-6-hydroxymethyl-7,8-dihydropteridine diphosphate + AMP + H+ in the cytosol. 2-amino-4-hydroxy-6-hydroxymethyldihydropteridine diphosphokinase (EC 2.7.6.3), encoded by 453364.9.303_7.peg.
- 5-formyltetrahydrofolate(2-) + ATP -> ADP + 5,10-Methenyltetrahydrofolate + phosphate in the cytosol. 5-Formethyltetrahydrofolate Cyclo-Ligase (EC 6.3.3.2), encoded by SP28804_RS09020.
- 5,10-Methylenetetrahydrofolate + NADP+ <-> 5,10-Methenyltetrahydrofolate + NADPH in the cytosol. Methylenetetrahydrofolate Dehydrogenase (NADP) (EC 1.5.1.5), encoded by SP28804_RS05855 and SP28804_RS05855.
- 5-Methyltetrahydrofolate + NADP+ <-> 2 H+ + 5,10-Methylenetetrahydrofolate + NADPH in the cytosol. methylenetetrahydrofolate reductase NADPH2 (EC 1.5.1.20), encoded by SP28804_RS04195.
- GTP + H2O -> Formamidopyrimidine nucleoside triphosphate in the cytosol. GTP 7, 8-8, 9-Dihydrolase (EC 3.5.4.16), encoded by SP28804_RS05260.
- Formamidopyrimidine nucleoside triphosphate + H2O -> 2,5-Diaminopyrimidine nucleoside triphosphate + Formate + H+ in the cytosol. Formamidopyrimidine Nucleoside Triphosphate 7, 8-8, 9-Dihydrolase (EC 3.5.4.16), encoded by SP28804_RS05260.
- 2,5-Diaminopyrimidine nucleoside triphosphate -> 2,5-Diamino-6-(5-triphosphoryl-3,4-trihydroxy-2-oxopentyl)- amino-4-oxopyrimidine in the cytosol. GTP 7, 8-8, 9-Dihydrolase (EC 3.5.4.16), encoded by SP28804_RS05260.
- 7,8-dihydroneopterin 3-triphosphate(4-) + H2O -> 2,5-Diamino-6-(5-triphosphoryl-3,4-trihydroxy-2-oxopentyl)- amino-4-oxopyrimidine in the cytosol. 2-Amino-4-Hydroxy-6- (Erythro-1, 2, 3-Trihydroxypropyl) Dihydropteridine Triphosphate 7, 8-8, 9-Dihydrolase (EC 3.5.4.16), encoded by SP28804_RS05260.

Genes: 453364.9.1824_22.peg, 453364.9.1426_21.peg, 453364.9.1603.peg, SP28804_RS08630, 453364.9.1076_12.peg, 453364.9.1707_11_19.peg, 453364.9.305_11_19.peg, 453364.9.303_7.peg, SP28804_RS05270, 453364.9.306.peg, SP28804_RS05265, SP28804_RS11530, SP28804_RS09020, SP28804_RS06930, SP28804_RS04195, SP28804_RS05855, SP28804_RS05260

Subsystem: Folate metabolism